SRR9220222.asm1 (Gibbons-Lab/2021_microbiome_course_data): TCA cycle
Organism: an organism or community that the file does not name
4 reactions and 7 genes.
The model file names no subsystems; reactions are grouped by the subsystem or pathway that their identifiers have in BiGG, VMH, KEGG or MetaCyc, so a group may be only a fragment of its pathway.

- Fumarate + Menaquinol 6 -> Menaquinone 6 + Succinate in the cytosol. FRD5 (EC 1.3.99.1), encoded by k141_62_46.
- ATP + Bicarbonate + Pyruvate -> ADP + H+ + Oxaloacetate + Phosphate in the cytosol. Pyruvate carboxylase (EC 6.4.1.1), encoded by k141_165_19 or k141_165_20.
- Dihydrolipoamide + NAD+ -> H+ + Lipoamide + NADH in the cytosol. Pyruvate dehydrogenase (dihydrolipoamide dehydrogenase) reversible (EC 1.8.1.4), encoded by k141_225_3 or k141_238_36 or k141_297_21.
- 2-Oxoglutarate + H+ + Lipoamide <-> CO2 + S Succinyldihydrolipoamide in the cytosol. Oxoglutarate dehydrogenase (lipoamide) (EC 1.2.4.2), encoded by k141_214_29.

Genes: k141_214_29, k141_62_46, k141_165_19, k141_165_20, k141_225_3, k141_238_36, k141_297_21